Generic genome-scale metabolic model of Homo sapiens (QuantitativeBiology/ai-hackathon-humangem): Chondroitin sulfate degradation
Organism: Homo sapiens
44 reactions and 16 genes.

1. chondroitin sulfate A (GalNAc4S-GlcA) proteoglycan hydrolysis
   chondroitin sulfate A (GalNAc4S-GlcA) proteoglycan + H2O → [protein]-L-serine + chondroitin sulfate A (GalNAc4S-GlcA), free chain  (lysosome)
   MetaNetX MNXR96921

2. arylsulfatase B (chondroitin sulfate A (GalNAc4S-GlcA), free chain), EC 3.1.6.12
   chondroitin sulfate A (GalNAc4S-GlcA), free chain + H2O → chondroitin sulfate A (GalNAc4S-GlcA), degradation product 1 + H+ + sulfate  (lysosome)
   Genes: ARSB
   MetaNetX MNXR104179

3. beta-N-acetylhexosaminidase (chondroitin sulfate A), EC 3.2.1.52
   chondroitin sulfate A (GalNAc4S-GlcA), degradation product 1 + H2O → chondroitin sulfate A (GalNAc4S-GlcA), degradation product 2 + N-acetylgalactosamine  (lysosome)
   Genes: HEXB or HEXD or HEXA
   MetaNetX MNXR101819

4. beta-glucuronidase (chondroitin sulfate A), EC 3.2.1.31
   chondroitin sulfate A (GalNAc4S-GlcA), degradation product 2 + H2O → chondroitin sulfate A (GalNAc4S-GlcA), degradation product 3 + glucuronate  (lysosome)
   Genes: KL or GUSB
   MetaNetX MNXR100158

5. arylsulfatase B (chondroitin sulfate A (GalNAc4S-GlcA), degradation product 3), EC 3.1.6.12
   chondroitin sulfate A (GalNAc4S-GlcA), degradation product 3 + H2O → chondroitin sulfate A (GalNAc4S-GlcA), degradation product 4 + H+ + sulfate  (lysosome)
   Genes: ARSB
   MetaNetX MNXR104180

6. hyaluronoglucosaminidase (chondroitin sulfate A), EC 3.2.1.35, 3.2.1.52
   chondroitin sulfate A (GalNAc4S-GlcA), degradation product 4 + H2O → chondroitin sulfate A (GalNAc4S-GlcA), degradation product 5 + N-acetylgalactosamine  (lysosome)
   Genes: HEXB or HYAL2 or HYAL4 or SPAM1 or HYAL1 or HEXD or HYAL3 or HEXA
   MetaNetX MNXR101828

7. chondroitin sulfate A (GalNAc4S-GlcA), degradation product 5 hydrolysis
   chondroitin sulfate A (GalNAc4S-GlcA), degradation product 5 + 4 H2O → D-xylose + 2 galactose + glucuronate + H+ + sulfate  (lysosome)
   MetaNetX MNXR101072

8. hyaluronoglucosaminidase (chondroitin sulfate A (GalNAc4S-GlcA), free chain), EC 3.2.1.35, 3.2.1.52
   chondroitin sulfate A (GalNAc4S-GlcA), free chain + 2 H2O → chondroitin sulfate A (GalNAc4S-GlcA), degradation product 2 + H+ + N-acetylgalactosamine + sulfate  (lysosome)
   Genes: HEXB or HYAL2 or HYAL4 or HYAL1 or HEXD or HYAL3 or HEXA
   MetaNetX MNXR101846

9. chondroitin sulfate B - dermatan... hydrolysis
   chondroitin sulfate B - dermatan sulfate (IdoA2S-GalNAc4S) proteoglycan + H2O → [protein]-L-serine + chondroitin sulfate B - dermatan sulfate (IdoA2S-GalNAc4S), free chain  (lysosome)
   MetaNetX MNXR96922

10. arylsulfatase B, EC 3.1.6.12
   chondroitin sulfate B - dermatan sulfate (IdoA2S-GalNAc4S), free chain + H2O → chondroitin sulfate B - dermatan sulfate (IdoA2S-GalNAc4S), degradation product 1 + H+ + sulfate  (lysosome)
   Genes: ARSB
   MetaNetX MNXR104181

11. beta-N-acetylhexosaminidase, EC 3.2.1.52
   chondroitin sulfate B - dermatan sulfate (IdoA2S-GalNAc4S), degradation product 1 + H2O → chondroitin sulfate B - dermatan sulfate (IdoA2S-GalNAc4S), degradation product 2 + N-acetylgalactosamine  (lysosome)
   Genes: HEXB or HEXD or HEXA
   MetaNetX MNXR101829

12. iduronate 2-sulfatase, EC 3.1.6.13
   chondroitin sulfate B - dermatan sulfate (IdoA2S-GalNAc4S), degradation product 2 + H2O → chondroitin sulfate B - dermatan sulfate (IdoA2S-GalNAc4S), degradation product 3 + H+ + sulfate  (lysosome)
   Genes: IDS
   MetaNetX MNXR104161

13. alpha-L-iduronidase, EC 3.2.1.76
   chondroitin sulfate B - dermatan sulfate (IdoA2S-GalNAc4S), degradation product 3 + H2O → chondroitin sulfate A (GalNAc4S-GlcA), degradation product 3 + L-iduronic acid  (lysosome)
   Genes: IDUA
   MetaNetX MNXR100800

14. hyaluronoglucosaminidase, EC 3.2.1.35, 3.2.1.52
   chondroitin sulfate B - dermatan sulfate (IdoA2S-GalNAc4S), free chain + 2 H2O → chondroitin sulfate B - dermatan sulfate (IdoA2S-GalNAc4S), degradation product 2 + H+ + N-acetylgalactosamine + sulfate  (lysosome)
   Genes: HEXB or HYAL2 or HYAL4 or SPAM1 or HYAL1 or HEXD or HYAL3 or HEXA
   MetaNetX MNXR101850

15. chondroitin sulfate C (GalNAc6S-GlcA) proteoglycan hydrolysis
   chondroitin sulfate C (GalNAc6S-GlcA) proteoglycan + H2O → [protein]-L-serine + chondroitin sulfate C (GalNAc6S-GlcA), free chain  (lysosome)
   MetaNetX MNXR96923

16. N-acetylgalactosamine-6-sulfatase (chondroitin sulfate C), EC 3.1.6.4, 3.2.1.18, 3.2.1.23, 3.4.16.5
   chondroitin sulfate C (GalNAc6S-GlcA), free chain + H2O → chondroitin sulfate C (GalNAc6S-GlcA), degradation product 1 + H+ + sulfate  (lysosome)
   Genes: CTSA and GALNS and GLB1
   MetaNetX MNXR104229

17. beta-N-acetylhexosaminidase (chondroitin sulfate C), EC 3.2.1.52
   chondroitin sulfate C (GalNAc6S-GlcA), degradation product 1 + H2O → chondroitin sulfate C (GalNAc6S-GlcA), degradation product 2 + N-acetylgalactosamine  (lysosome)
   Genes: HEXB or HEXD or HEXA
   MetaNetX MNXR101830

18. beta-glucuronidase (chondroitin sulfate C), EC 3.2.1.31
   chondroitin sulfate C (GalNAc6S-GlcA), degradation product 2 + H2O → chondroitin sulfate C (GalNAc6S-GlcA), degradation product 3 + glucuronate  (lysosome)
   Genes: KL or GUSB
   MetaNetX MNXR100159

19. N-acetylgalactosamine-6-sulfatase (chondroitin sulfate C...), EC 3.1.6.4, 3.2.1.18, 3.2.1.23, 3.4.16.5
   chondroitin sulfate C (GalNAc6S-GlcA), degradation product 3 + H2O → chondroitin sulfate C (GalNAc6S-GlcA), degradation product 4 + H+ + sulfate  (lysosome)
   Genes: CTSA and GALNS and GLB1
   MetaNetX MNXR104230

20. beta-N-acetylhexosaminidase (chondroitin sulfate C), EC 3.2.1.52
   chondroitin sulfate C (GalNAc6S-GlcA), degradation product 4 + H2O → chondroitin sulfate C (GalNAc6S-GlcA), degradation product 5 + N-acetylgalactosamine  (lysosome)
   Genes: HEXB or HEXD or HEXA
   MetaNetX MNXR101831

21. chondroitin sulfate C (GalNAc6S-GlcA), degradation product 5 hydrolysis
   chondroitin sulfate C (GalNAc6S-GlcA), degradation product 5 + 4 H2O → D-xylose + 2 galactose + glucuronate + H+ + sulfate  (lysosome)
   MetaNetX MNXR101073

22. beta-N-acetylhexosaminidase (chondroitin sulfate C), EC 3.2.1.52
   chondroitin sulfate C (GalNAc6S-GlcA), degradation product 3 + 2 H2O → chondroitin sulfate C (GalNAc6S-GlcA), degradation product 5 + H+ + N-acetylgalactosamine + sulfate  (lysosome)
   Genes: HEXB or HEXD or HEXA
   MetaNetX MNXR101852

23. beta-N-acetylhexosaminidase (chondroitin sulfate C (GalNAc6S-GlcA), free chain), EC 3.2.1.52
   chondroitin sulfate C (GalNAc6S-GlcA), free chain + 2 H2O → chondroitin sulfate C (GalNAc6S-GlcA), degradation product 2 + H+ + N-acetylgalactosamine + sulfate  (lysosome)
   Genes: HEXB or HEXD or HEXA
   MetaNetX MNXR101851

24. chondroitin sulfate D (GlcNAc6S-GlcA2S) proteoglycan hydrolysis
   chondroitin sulfate D (GlcNAc6S-GlcA2S) proteoglycan + H2O → [protein]-L-serine + chondroitin sulfate D (GlcNAc6S-GlcA2S), free chain  (lysosome)
   MetaNetX MNXR96924

25. N-acetylgalactosamine-6-sulfatase (chondroitin sulfate D), EC 3.1.6.4, 3.2.1.18, 3.2.1.23, 3.4.16.5
   chondroitin sulfate D (GlcNAc6S-GlcA2S), free chain + H2O → chondroitin sulfate D (GlcNAc6S-GlcA2S), degradation product 1 + H+ + sulfate  (lysosome)
   Genes: CTSA and GALNS and GLB1
   MetaNetX MNXR104231

26. beta-N-acetylhexosaminidase (chondroitin sulfate D...), EC 3.2.1.52
   chondroitin sulfate D (GlcNAc6S-GlcA2S), degradation product 1 + H2O → chondroitin sulfate D (GlcNAc6S-GlcA2S), degradation product 2 + N-acetylgalactosamine  (lysosome)
   Genes: HEXB or HEXD or HEXA
   MetaNetX MNXR101832

27. chondroitin sulfate D (GlcNAc6S-GlcA2S), degradation product 2 hydrolysis
   chondroitin sulfate D (GlcNAc6S-GlcA2S), degradation product 2 + H2O → chondroitin sulfate D (GlcNAc6S-GlcA2S), degradation product 3 + H+ + sulfate  (lysosome)
   MetaNetX MNXR104162

28. beta-glucuronidase (chondroitin sulfate D), EC 3.2.1.31
   chondroitin sulfate D (GlcNAc6S-GlcA2S), degradation product 3 + H2O → chondroitin sulfate D (GlcNAc6S-GlcA2S), degradation product 4 + glucuronate  (lysosome)
   Genes: KL or GUSB
   MetaNetX MNXR100160

29. N-acetylgalactosamine-6-sulfatase (chondroitin sulfate D...), EC 3.1.6.4, 3.2.1.18, 3.2.1.23, 3.4.16.5
   chondroitin sulfate D (GlcNAc6S-GlcA2S), degradation product 4 + H2O → chondroitin sulfate D (GlcNAc6S-GlcA2S), degradation product 5 + H+ + sulfate  (lysosome)
   Genes: CTSA and GALNS and GLB1
   MetaNetX MNXR104232

30. beta-N-acetylhexosaminidase (chondroitin sulfate D...), EC 3.2.1.52
   chondroitin sulfate D (GlcNAc6S-GlcA2S), degradation product 5 + H2O → chondroitin sulfate D (GlcNAc6S-GlcA2S), degradation product 6 + N-acetylgalactosamine  (lysosome)
   Genes: HEXB or HEXD or HEXA
   MetaNetX MNXR101833

31. chondroitin sulfate D (GlcNAc6S-GlcA2S), degradation product 6 hydrolysis
   chondroitin sulfate D (GlcNAc6S-GlcA2S), degradation product 6 + H2O → chondroitin sulfate C (GalNAc6S-GlcA), degradation product 5 + H+ + sulfate  (lysosome)
   MetaNetX MNXR104163

32. beta-N-acetylhexosaminidase (chondroitin sulfate D...), EC 3.2.1.52
   chondroitin sulfate D (GlcNAc6S-GlcA2S), degradation product 4 + 2 H2O → chondroitin sulfate D (GlcNAc6S-GlcA2S), degradation product 6 + H+ + N-acetylgalactosamine + sulfate  (lysosome)
   Genes: HEXB or HEXD or HEXA
   MetaNetX MNXR101854

33. beta-N-acetylhexosaminidase (chondroitin sulfate D), EC 3.2.1.52
   chondroitin sulfate D (GlcNAc6S-GlcA2S), free chain + 2 H2O → chondroitin sulfate D (GlcNAc6S-GlcA2S), degradation product 2 + H+ + N-acetylgalactosamine + sulfate  (lysosome)
   Genes: HEXB or HEXD or HEXA
   MetaNetX MNXR101853

34. chondroitin sulfate E (GalNAc4,6diS-GlcA) proteoglycan hydrolysis
   chondroitin sulfate E (GalNAc4,6diS-GlcA) proteoglycan + H2O → [protein]-L-serine + chondroitin sulfate E (GalNAc4,6diS-GlcA), free chain  (lysosome)
   MetaNetX MNXR96925

35. arylsulfatase B (chondroitin sulfate E (GalNAc4,6diS-GlcA), free chain), EC 3.1.6.12
   chondroitin sulfate E (GalNAc4,6diS-GlcA), free chain + H2O → chondroitin sulfate E (GalNAc4,6diS-GlcA), degradation product 1 + H+ + sulfate  (lysosome)
   Genes: ARSB
   MetaNetX MNXR104182

36. N-acetylgalactosamine-6-sulfatase (chondroitin sulfate E...), EC 3.1.6.4, 3.2.1.18, 3.2.1.23, 3.4.16.5
   chondroitin sulfate E (GalNAc4,6diS-GlcA), degradation product 1 + H2O → chondroitin sulfate E (GalNAc4,6diS-GlcA), degradation product 2 + H+ + sulfate  (lysosome)
   Genes: CTSA and GALNS and GLB1
   MetaNetX MNXR104233

37. beta-N-acetylhexosaminidase (chondroitin sulfate E...), EC 3.2.1.52
   chondroitin sulfate E (GalNAc4,6diS-GlcA), degradation product 2 + H2O → chondroitin sulfate E (GalNAc4,6diS-GlcA), degradation product 3 + N-acetylgalactosamine  (lysosome)
   Genes: HEXB or HEXD or HEXA
   MetaNetX MNXR101834

38. beta-glucuronidase (chondroitin sulfate E), EC 3.2.1.31
   chondroitin sulfate E (GalNAc4,6diS-GlcA), degradation product 3 + H2O → chondroitin sulfate E (GalNAc4,6diS-GlcA), degradation product 4 + glucuronate  (lysosome)
   Genes: KL or GUSB
   MetaNetX MNXR100161

39. beta-N-acetylhexosaminidase (chondroitin sulfate E...), EC 3.2.1.52
   chondroitin sulfate E (GalNAc4,6diS-GlcA), degradation product 4 + 3 H2O → chondroitin sulfate E (GalNAc4,6diS-GlcA), degradation product 7 + 2 H+ + N-acetylgalactosamine + 2 sulfate  (lysosome)
   Genes: HEXB or HEXD or HEXA
   MetaNetX MNXR101856

40. chondroitin sulfate E (GalNAc4,6diS-GlcA), degradation product 7 hydrolysis
   chondroitin sulfate E (GalNAc4,6diS-GlcA), degradation product 7 + 5 H2O → D-xylose + 2 galactose + glucuronate + 2 H+ + 2 sulfate  (lysosome)
   MetaNetX MNXR101074

41. arylsulfatase B (chondroitin sulfate E), EC 3.1.6.12
   chondroitin sulfate E (GalNAc4,6diS-GlcA), degradation product 4 + H2O → chondroitin sulfate E (GalNAc4,6diS-GlcA), degradation product 5 + H+ + sulfate  (lysosome)
   Genes: ARSB
   MetaNetX MNXR104183

42. carboxypeptidase C (chondroitin sulfate E), EC 3.4.16.5, 3.2.1.35, 3.1.6.4, 3.2.1.23
   chondroitin sulfate E (GalNAc4,6diS-GlcA), degradation product 5 + H2O → chondroitin sulfate E (GalNAc4,6diS-GlcA), degradation product 6 + H+ + sulfate  (lysosome)
   Genes: CTSA or HYAL2 or HYAL4 or SPAM1 or HYAL1 or GALNS or GLB1 or HYAL3
   MetaNetX MNXR104234

43. beta-N-acetylhexosaminidase (chondroitin sulfate E...), EC 3.2.1.52
   chondroitin sulfate E (GalNAc4,6diS-GlcA), degradation product 6 + H2O → chondroitin sulfate E (GalNAc4,6diS-GlcA), degradation product 7 + N-acetylgalactosamine  (lysosome)
   Genes: HEXB or HEXD or HEXA
   MetaNetX MNXR101835

44. hyaluronoglucosaminidase (chondroitin sulfate E (GalNAc4,6diS-GlcA), free chain), EC 3.2.1.35, 3.2.1.52
   chondroitin sulfate E (GalNAc4,6diS-GlcA), free chain + 3 H2O → chondroitin sulfate E (GalNAc4,6diS-GlcA), degradation product 3 + 2 H+ + N-acetylgalactosamine + 2 sulfate  (lysosome)
   Genes: HEXB or HYAL2 or HYAL4 or SPAM1 or HYAL1 or HEXD or HYAL3 or HEXA
   MetaNetX MNXR101855

Genes: ARSB, HEXB, HYAL2, HYAL4, HYAL1, HEXD, HYAL3, HEXA, KL, GUSB, SPAM1, IDS, IDUA, CTSA, GALNS, GLB1